Ribosome - Bacillus pumilus SH-B9
KEGG pathway bpus03010
Organism: Bacillus pumilus SH-B9 (Prokaryotes > Bacteria > Bacilli > Bacillus)
Projected from a reference pathway through KEGG orthologs, so not all of it need apply to this organism.
Class: Genetic Information Processing > Translation

[Genes]
* UP12_10285: 30S ribosomal protein S1 [K02945]
* UP12_08040: 30S ribosomal protein S2 [K02967]
* UP12_00755: 30S ribosomal protein S3 [K02982]
* UP12_13360: 30S ribosomal protein S4 [K02986]
* UP12_00810: 30S ribosomal protein S5 [K02988]
* UP12_19100: 30S ribosomal protein S6 [K02990]
* UP12_00700: 30S ribosomal protein S7 [K02992]
* UP12_00795: 30S ribosomal protein S8 [K02994]
* UP12_00900: 30S ribosomal protein S9 [K02996]
* UP12_00720: 30S ribosomal protein S10 [K02946]
* UP12_00860: 30S ribosomal protein S11 [K02948]
* UP12_00695: 30S ribosomal protein S12 [K02950]
* UP12_00855: 30S ribosomal protein S13 [K02952]
* rpsN (UP12_00790): 30S ribosomal protein S14 [K02954]
* UP12_17115: 30S ribosomal protein S14 [K02954]
* UP12_08155: 30S ribosomal protein S15 [K02956]
* rpsP (UP12_07785): 30S ribosomal protein S16 [K02959]
* UP12_00770: 30S ribosomal protein S17 [K02961]
* UP12_19090: 30S ribosomal protein S18 [K02963]
* UP12_00745: 30S ribosomal protein S19 [K02965]
* UP12_11600: 30S ribosomal protein S20 [K02968]
* UP12_11530: 30S ribosomal protein S21 [K02970]
* UP12_00660: 50S ribosomal protein L1 [K02863]
* rplB (UP12_00740): 50S ribosomal protein L2 [K02886]
* UP12_00725: 50S ribosomal protein L3 [K02906]
* UP12_00730: 50S ribosomal protein L4 [K02926]
* UP12_00785: 50S ribosomal protein L5 [K02931]
* UP12_00800: 50S ribosomal protein L6 [K02933]
* rplL (UP12_00670): 50S ribosomal protein L7/L12 [K02935]
* UP12_19025: 50S ribosomal protein L9 [K02939]
* UP12_00665: 50S ribosomal protein L10 [K02864]
* UP12_00655: 50S ribosomal protein L11 [K02867]
* UP12_00895: 50S ribosomal protein L13 [K02871]
* UP12_00775: 50S ribosomal protein L14 [K02874]
* UP12_00820: 50S ribosomal protein L15 [K02876]
* UP12_00760: 50S ribosomal protein L16 [K02878]
* UP12_00870: 50S ribosomal protein L17 [K02879]
* UP12_00805: 50S ribosomal protein L18 [K02881]
* UP12_07810: 50S ribosomal protein L19 [K02884]
* UP12_12955: 50S ribosomal protein L20 [K02887]
* UP12_12250: 50S ribosomal protein L21 [K02888]
* UP12_00750: 50S ribosomal protein L22 [K02890]
* UP12_00735: 50S ribosomal protein L23 [K02892]
* UP12_00780: 50S ribosomal protein L24 [K02895]
* UP12_00325: 50S ribosomal protein L25 [K02897]
* UP12_12240: 50S ribosomal protein L27 [K02899]
* UP12_07705: 50S ribosomal protein L28 [K02902]
* UP12_00765: 50S ribosomal protein L29 [K02904]
* UP12_00815: 50S ribosomal protein L30 [K02907]
* rpmE2 (UP12_13860): 50S ribosomal protein L31 type B [K02909]
* UP12_17300: 50S ribosomal protein L31 [K02909]
* rpmF (UP12_07310): 50S ribosomal protein L32 [K02911]
* UP12_17105: 50S ribosomal protein L33 [K02913]
* UP12_11275: 50S ribosomal protein L33 [K02913]
* rpmI (UP12_12960): 50S ribosomal protein L35 [K02916]
* rpmJ (UP12_00850): 50S ribosomal protein L36 [K02919]
* UP12_00690: 50S ribosomal protein L7 [K07590]
* UP12_03095: 16S ribosomal RNA [K01977]
* UP12_00040: 16S ribosomal RNA [K01977]
* UP12_00550: 16S ribosomal RNA [K01977]
* UP12_00960: 16S ribosomal RNA [K01977]
* UP12_14050: 16S ribosomal RNA [K01977]
* UP12_00160: 16S ribosomal RNA [K01977]
* UP12_00490: 16S ribosomal RNA [K01977]
* UP12_04450: 16S ribosomal RNA [K01977]
* UP12_00555: 23S ribosomal RNA [K01980]
* UP12_00175: 23S ribosomal RNA [K01980]
* UP12_04455: 23S ribosomal RNA [K01980]
* UP12_00055: 23S ribosomal RNA [K01980]
* UP12_00495: 23S ribosomal RNA [K01980]
* UP12_00965: 23S ribosomal RNA [K01980]
* UP12_03100: 23S ribosomal RNA [K01980]
* UP12_14045: 23S ribosomal RNA [K01980]
* UP12_04460: 5S ribosomal RNA [K01985]
* UP12_00060: 5S ribosomal RNA [K01985]
* UP12_00180: 5S ribosomal RNA [K01985]
* UP12_00500: 5S ribosomal RNA [K01985]
* UP12_00560: 5S ribosomal RNA [K01985]
* UP12_00970: 5S ribosomal RNA [K01985]
* UP12_03105: 5S ribosomal RNA [K01985]
* UP12_14040: 5S ribosomal RNA [K01985]
